Pentose phosphate pathway;Carbon fixation in Chlamydomonas reinhardtii
Subsystem of iCre1355_mixo (FarukEfe/McMasterU-iGEM-2025-Modelling), a genome-scale metabolic model of Chlamydomonas reinhardtii. It holds 5 reactions and 4 genes.

1. ribose-5-phosphate isomerase, EC 5.3.1.6
   alpha-D-Ribose 5-phosphate <-> D-Ribulose 5-phosphate  (chloroplast)
   Genes: Cre03.g187450.t1.2

2. D-Ribulose-5-Phosphate 3-Epimerase, EC 5.1.3.1
   D-Ribulose 5-phosphate <-> D-Xylulose 5-phosphate  (chloroplast)
   Genes: Cre12.g511900.t1.2

3. transketolase 1, EC 2.2.1.1
   alpha-D-Ribose 5-phosphate + D-Xylulose 5-phosphate <-> D-glyceraldehyde 3-phosphate + Sedoheptulose 7-phosphate  (chloroplast)
   Genes: Cre02.g080200.t1.2

4. transketolase 2, EC 2.2.1.1
   D-Erythrose 4-phosphate + D-Xylulose 5-phosphate <-> beta-D-Fructose 6-phosphate + D-glyceraldehyde 3-phosphate  (chloroplast)
   Genes: Cre02.g080200.t1.2

5. D-Ribulose-5-Phosphate 3-Epimerase, EC 5.1.3.1
   D-Ribulose 5-phosphate <-> D-Xylulose 5-phosphate  (cytosol)
   Genes: Cre02.g116450.t1.2